One subsystem of Model Exported from COBRA Toolbox (emilpaulitz/PCM), a genome-scale metabolic model of an organism or community that the file does not name: 3 reactions and 3 genes.

1. 13-lipoperoxidase, EC 1.13.11.12
   O2, oxygen [chloroplast] + [FA0101] FA 18:3(9Z,12Z,15Z) [chloroplastMembrane] => [FA0200] FA 18:3;O2 [(9Z,11E,15Z)-(13S)-Hydroperoxyoctadeca-9,11,15-trienoate] [chloroplastMembrane]
   Genes: ATN13_1G60500

2. 13-lipoperoxidase, EC 1.13.11.12
   O2, oxygen [chloroplast] + [FA0101] FA 18:3(9Z,12Z,15Z) [chloroplastMembrane] => [FA0200] FA 18:3;O2 [(9Z,11E,15Z)-(13S)-Hydroperoxyoctadeca-9,11,15-trienoate] [chloroplastMembrane]
   Genes: ATN13_1G65130

3. 13-lipoperoxidase, EC 1.13.11.12
   O2, oxygen [chloroplast] + [FA0101] FA 18:3(9Z,12Z,15Z) [chloroplastMembrane] => [FA0200] FA 18:3;O2 [(9Z,11E,15Z)-(13S)-Hydroperoxyoctadeca-9,11,15-trienoate] [chloroplastMembrane]
   Genes: ATN13_3G41170

Subsystem: MetaCyc:traumatin and (Z)-3-hexen-1-yl acetate biosynthesis